A KEGG organism pathway
Organism: Brucella canis HSK A52141 (Prokaryotes > Bacteria > Alphaproteobacteria > Brucella)
Projected from a reference pathway through KEGG orthologs, so not all of it need apply to this organism.

Reactions:
  Nicotinate D-ribonucleotide <=> Deamino-NAD+. ATP + Nicotinate D-ribonucleotide <=> Diphosphate + Deamino-NAD+ (R03005, EC 2.7.7.18). Catalysed by nicotinate-nucleotide adenylyltransferase: BCA52141_I2250.
  Deamino-NAD+ => NAD+. ATP + Deamino-NAD+ + Ammonia <=> AMP + Diphosphate + NAD+ (R00189, EC 6.3.1.5). Catalysed by NAD+ synthase: BCA52141_I0107.
  Succinate semialdehyde => Succinate. Succinate semialdehyde + NAD+ + H2O <=> Succinate + NADH + H+ (R00713, EC 1.2.1.16). Catalysed by succinate-semialdehyde dehydrogenase / glutarate-semialdehyde dehydrogenase: BCA52141_I2567, BCA52141_II0635, BCA52141_II1460.
  Succinate semialdehyde => Succinate. Succinate semialdehyde + NADP+ + H2O <=> Succinate + NADPH + H+ (R00714, EC 1.2.1.16, 1.2.1.79). Catalysed by succinate-semialdehyde dehydrogenase / glutarate-semialdehyde dehydrogenase: BCA52141_I2567, BCA52141_II0635, BCA52141_II1460.
  Nicotinate D-ribonucleotide <=> Nicotinate. Nicotinate D-ribonucleotide + Diphosphate + ADP + Orthophosphate <=> Nicotinate + 5-Phospho-alpha-D-ribose 1-diphosphate + ATP + H2O + H+ (R01724, EC 6.3.4.21). Catalysed by nicotinate phosphoribosyltransferase: BCA52141_I1510.
  Nicotinate D-ribonucleotide => Nicotinate D-ribonucleoside. Nicotinate D-ribonucleotide + H2O <=> Nicotinate D-ribonucleoside + Orthophosphate (R03346, EC 3.1.3.5). Catalysed by 5'/3'-nucleotidase: BCA52141_I0313.
  Deamino-NAD+ => Nicotinate D-ribonucleotide. Deamino-NAD+ + H2O <=> AMP + Nicotinate D-ribonucleotide (R03004, EC 3.6.1.22, 3.6.1.9). Catalysed by NAD+ diphosphatase: BCA52141_I1642; nucleoside triphosphate diphosphatase: BCA52141_I0027.
  Nicotinamide => Nicotinate. Nicotinamide + H2O <=> Nicotinate + Ammonia (R01268, EC 3.5.1.19). Catalysed by nicotinamidase/pyrazinamidase: BCA52141_I2839.
  NAD+ => Nicotinamide D-ribonucleotide. NAD+ + H2O <=> AMP + Nicotinamide D-ribonucleotide (R00103, EC 3.6.1.22, 3.6.1.9). Catalysed by NAD+ diphosphatase: BCA52141_I1642; nucleoside triphosphate diphosphatase: BCA52141_I0027.
  Nicotinamide D-ribonucleotide <=> NAD+. ATP + Nicotinamide D-ribonucleotide <=> Diphosphate + NAD+ (R00137, EC 2.7.7.18). Catalysed by nicotinate-nucleotide adenylyltransferase: BCA52141_I2250.
  NAD+ => NADP+. ATP + NAD+ <=> ADP + NADP+ (R00104, EC 2.7.1.23). Catalysed by NAD+ kinase: BCA52141_I0224.
  NAD+ <=> NADP+. NADPH + NAD+ + H+ <=> NADP+ + NADH + H+ (R13176, EC 7.1.1.1). Catalysed by proton-translocating NAD(P)+ transhydrogenase subunit alpha: BCA52141_II1623, BCA52141_II1626; proton-translocating NAD(P)+ transhydrogenase subunit beta: BCA52141_II1629.
  Nicotinamide D-ribonucleotide => Nicotinate D-ribonucleotide. Nicotinamide D-ribonucleotide + H2O <=> Nicotinate D-ribonucleotide + Ammonia (R02322, EC 3.5.1.42). Catalysed by nicotinamide-nucleotide amidase: BCA52141_I3380.
  Nicotinamide D-ribonucleotide => Nicotinamide-beta-riboside. Nicotinamide D-ribonucleotide + H2O <=> Nicotinamide-beta-riboside + Orthophosphate (R02323, EC 3.1.3.5). Catalysed by 5'/3'-nucleotidase: BCA52141_I0313.

The pathway described above: Nicotinate and nicotinamide metabolism - Brucella canis HSK A52141
KEGG pathway bsk00760
Class: Metabolism > Metabolism of cofactors and vitamins
